One subsystem of GCA_002925905.1 (dienerlab/2026_strain_course), a genome-scale metabolic model of an organism or community that the file does not name: 51 reactions and 6 genes.

- H+ + NADH + Glycerone-phosphate → NAD + Glycerol-3-phosphate in the cytosol. sn-Glycerol-3-phosphate:NAD+ 2-oxidoreductase (EC 1.1.1.94), encoded by PRDB01000001_1_62. KEGG R00842; MetaNetX MNXR99876.
- Glycerol-3-phosphate + Acyl-CoA → CoA + 2-Acyl-sn-glycerol 3-phosphate in the cytosol. Acyl-CoA:sn-glycerol-3-phosphate 2-O-acyltransferase (EC 2.3.1.15), encoded by PRDB01000001_1_537 or PRDB01000004_1_106. KEGG R06872; MetaNetX MNXR110603.
- Acyl-CoA + 2-Acyl-sn-glycerol 3-phosphate → H+ + CoA + 1,2-diacyl-sn-glycerol 3-phosphate in the cytosol. Acyl-CoA:2-acyl-sn-glycerol-3-phosphate O-acyltransferase (EC 2.3.1.51), encoded by PRDB01000001_1_270 or PRDB01000004_1_74. KEGG R02242; MetaNetX MNXR107401.
- CTP + 1,2-diacyl-sn-glycerol 3-phosphate ⇌ PPi + H+ + CDP-diacylglycerol in the cytosol. CTP:phosphatidate cytidyltransferase (EC 2.7.7.41), encoded by PRDB01000001_1_1156. KEGG R01799; MetaNetX MNXR107177.
- Glycerol-3-phosphate + Dodecanoyl-ACP → ACP + 1-dodecanoyl-sn-glycerol 3-phosphate in the cytosol. glycerol-3-phosphate acyltransferase (C12:0) (EC 2.3.1.15), encoded by PRDB01000001_1_537 or PRDB01000004_1_106.
- H+ + Myristoyl-ACP + 1-tetradecanoyl-sn-glycerol 3-phosphate ⇌ ACP + 1,2-ditetradecanoyl-sn-glycerol 3-phosphate in the cytosol. 1-tetradecanoyl-sn-glycerol 3-phosphate O-acyltransferase (n-C14:0) (EC 2.3.1.51), encoded by PRDB01000001_1_270 or PRDB01000004_1_74. MetaNetX MNXR120588.
- Glycerol-3-phosphate + Myristoyl-ACP ⇌ ACP + 1-tetradecanoyl-sn-glycerol 3-phosphate in the cytosol. glycerol-3-phosphate acyltransferase (C14:0) (EC 2.3.1.15), encoded by PRDB01000001_1_537 or PRDB01000004_1_106. MetaNetX MNXR120583.
- H+ + Myristoyl-CoA + 1-tetradecanoyl-sn-glycerol 3-phosphate → CoA + 1,2-ditetradecanoyl-sn-glycerol 3-phosphate in the cytosol. myristoyl-1-acylglycerol-3-phosphate O-acyltransferase (EC 2.3.1.51), encoded by PRDB01000001_1_270 or PRDB01000004_1_74. MetaNetX MNXR120587.
- CTP + 1,2-ditetradecanoyl-sn-glycerol 3-phosphate → PPi + H+ + CDP-1,2-ditetradecanoylglycerol in the cytosol. CDP-diacylglycerol synthetase (n-C14:0) (EC 2.7.7.41), encoded by PRDB01000001_1_1156.
- H+ + Dodecanoyl-ACP + 1-dodecanoyl-sn-glycerol 3-phosphate → ACP + 1,2-didodecanoyl-sn-glycerol 3-phosphate in the cytosol. 1-tetradecanoyl-sn-glycerol 3-phosphate O-acyltransferase (n-C12:0) (EC 2.3.1.51), encoded by PRDB01000001_1_270 or PRDB01000004_1_74.
- CTP + 1,2-didodecanoyl-sn-glycerol 3-phosphate → PPi + H+ + CDP-1,2-didodecanoylglycerol in the cytosol. CDP-diacylglycerol synthetase (n-C12:0) (EC 2.7.7.41), encoded by PRDB01000001_1_1156.
- H+ + Glycerol-3-phosphate + Tetradecenoyl-ACP → ACP + 1-tetradec-7-enoyl-sn-glycerol 3-phosphate in the cytosol. glycerol-3-phosphate acyltransferase (C14:1) (EC 2.3.1.15), encoded by PRDB01000001_1_537 or PRDB01000004_1_106.
- Tetradecenoyl-ACP + 1-tetradec-7-enoyl-sn-glycerol 3-phosphate → ACP + 1,2-ditetradec-7-enoyl-sn-glycerol 3-phosphate in the cytosol. 1-tetradec-7-enoyl-sn-glycerol 3-phosphate O-acyltransferase (n-C14:1) (EC 2.3.1.51), encoded by PRDB01000001_1_270 or PRDB01000004_1_74.
- CTP + 1,2-ditetradec-7-enoyl-sn-glycerol 3-phosphate → PPi + H+ + CDP-1,2-ditetradec-7-enoylglycerol in the cytosol. CDP-diacylglycerol synthetase (n-C14:1) (EC 2.7.7.41), encoded by PRDB01000001_1_1156.
- H+ + Glycerol-3-phosphate + Palmitoyl-ACP → ACP + 1-hexadecanoyl-sn-glycerol 3-phosphate in the cytosol. glycerol-3-phosphate acyltransferase (C16:0) (EC 2.3.1.15), encoded by PRDB01000001_1_537 or PRDB01000004_1_106.
- Palmitoyl-ACP + 1-hexadecanoyl-sn-glycerol 3-phosphate → ACP + 1,2-dihexadecanoyl-sn-glycerol 3-phosphate in the cytosol. 1-hexadecanoyl-sn-glycerol 3-phosphate O-acyltransferase (n-C16:0) (EC 2.3.1.51), encoded by PRDB01000001_1_270 or PRDB01000004_1_74.
- CTP + 1,2-dihexadecanoyl-sn-glycerol 3-phosphate → PPi + H+ + CDP-1,2-dihexadecanoylglycerol in the cytosol. CDP-diacylglycerol synthetase (n-C16:0) (EC 2.7.7.41), encoded by PRDB01000001_1_1156.
- CoA + 1-hexadecanoyl-sn-glycerol 3-phosphate → H+ + Glycerol-3-phosphate + Palmitoyl-CoA in the cytosol. glycerol-3-phosphate: acyl-coa acyltransferase (16:0) (EC 2.3.1.15), encoded by PRDB01000001_1_537 or PRDB01000004_1_106.
- H+ + Glycerol-3-phosphate + Hexadecenoyl-ACP → ACP + 1-hexadec-9-enoyl-sn-glycerol 3-phosphate in the cytosol. glycerol-3-phosphate acyltransferase (C16:1) (EC 2.3.1.15), encoded by PRDB01000001_1_537 or PRDB01000004_1_106.
- Hexadecenoyl-ACP + 1-hexadec-9-enoyl-sn-glycerol 3-phosphate → ACP + 1,2-dihexadec-9-enoyl-sn-glycerol 3-phosphate in the cytosol. 1-hexadec-7-enoyl-sn-glycerol 3-phosphate O-acyltransferase (n-C16:1) (EC 2.3.1.51), encoded by PRDB01000001_1_270 or PRDB01000004_1_74.
- CTP + 1,2-dihexadec-9-enoyl-sn-glycerol 3-phosphate → PPi + H+ + CDP-1,2-dihexadec-9-enoylglycerol in the cytosol. CDP-diacylglycerol synthetase (n-C16:1) (EC 2.7.7.41), encoded by PRDB01000001_1_1156.
- Glycerol-3-phosphate + Octadecanoyl-ACP → ACP + 1-octadecanoyl-sn-glycerol 3-phosphate in the cytosol. glycerol-3-phosphate acyltransferase (C18:0) (EC 2.3.1.15), encoded by PRDB01000001_1_537 or PRDB01000004_1_106.
- H+ + Octadecanoyl-ACP + 1-octadecanoyl-sn-glycerol 3-phosphate → ACP + 1,2-dioctadecanoyl-sn-glycerol 3-phosphate in the cytosol. 1-octadecanoyl-sn-glycerol 3-phosphate O-acyltransferase (n-C18:0) (EC 2.3.1.51), encoded by PRDB01000001_1_270 or PRDB01000004_1_74.
- CTP + 1,2-dioctadecanoyl-sn-glycerol 3-phosphate → PPi + H+ + CDP-1,2-dioctadecanoylglycerol in the cytosol. CDP-diacylglycerol synthetase (n-C18:0) (EC 2.7.7.41), encoded by PRDB01000001_1_1156.
- H+ + strcoa + 1-octadecanoyl-sn-glycerol 3-phosphate → CoA + 1,2-dioctadecanoyl-sn-glycerol 3-phosphate in the cytosol. stearoyl-1-acylglycerol-3-phosphate O-acyltransferase (EC 2.3.1.51), encoded by PRDB01000001_1_270 or PRDB01000004_1_74.
- H+ + Glycerol-3-phosphate + Octadecenoyl-ACP → ACP + 1-octadec-11-enoyl-sn-glycerol 3-phosphate in the cytosol. glycerol-3-phosphate acyltransferase (C18:1) (EC 2.3.1.15), encoded by PRDB01000001_1_537 or PRDB01000004_1_106.
- Octadecenoyl-ACP + 1-octadec-11-enoyl-sn-glycerol 3-phosphate → ACP + 1,2-dioctadec-11-enoyl-sn-glycerol 3-phosphate in the cytosol. 1-octadec-7-enoyl-sn-glycerol 3-phosphate O-acyltransferase (n-C18:1) (EC 2.3.1.51), encoded by PRDB01000001_1_270 or PRDB01000004_1_74.
- CTP + 1,2-dioctadec-11-enoyl-sn-glycerol 3-phosphate → PPi + H+ + CDP-1,2-dioctadec-11-enoylglycerol in the cytosol. CDP-diacylglycerol synthetase (n-C18:1) (EC 2.7.7.41), encoded by PRDB01000001_1_1156.
- Glycerol-3-phosphate + Myristoyl-CoA → CoA + 1-tetradecanoyl-sn-glycerol 3-phosphate in the cytosol. myristoyl-glycerol-3-phosphate O-acyltransferase (EC 2.3.1.15), encoded by PRDB01000001_1_537 or PRDB01000004_1_106.
- Glycerol-3-phosphate + strcoa → CoA + 1-octadecanoyl-sn-glycerol 3-phosphate in the cytosol. acyl-CoA:sn-glycerol-3-phosphate 1-O-acyltransferase (EC 2.3.1.15), encoded by PRDB01000001_1_537 or PRDB01000004_1_106.
- Glycerol-3-phosphate + fa11coa → CoA + 1-isoheptadecanoyl-sn-glycerol 3-phosphate in the cytosol. isoheptadecanoyl-glycerol-3-phosphate O-acyltransferase (EC 2.3.1.15), encoded by PRDB01000001_1_537 or PRDB01000004_1_106.
- fa11coa + 1-isoheptadecanoyl-sn-glycerol 3-phosphate → H+ + CoA + 1,2-diisoheptadecanoyl-sn-glycerol 3-phosphate in the cytosol. isoheptadecanoyl-1-acylglycerol-3-phosphate O-acyltransferase (EC 2.3.1.51), encoded by PRDB01000001_1_270 or PRDB01000004_1_74.
- CTP + 1,2-diisoheptadecanoyl-sn-glycerol 3-phosphate ⇌ PPi + H+ + CDP-1,2-diisoheptadecanoylglycerol in the cytosol. isoheptadecanoyl-phosphatidate cytidylyltransferase (EC 2.7.7.41), encoded by PRDB01000001_1_1156.
- Glycerol-3-phosphate + fa12coa → CoA + 1-anteisoheptadecanoyl-sn-glycerol 3-phosphate in the cytosol. anteisoheptadecanoyl-glycerol-3-phosphate O-acyltransferase (EC 2.3.1.15), encoded by PRDB01000001_1_537 or PRDB01000004_1_106.
- fa12coa + 1-anteisoheptadecanoyl-sn-glycerol 3-phosphate → H+ + CoA + 1,2-dianteisoheptadecanoyl-sn-glycerol 3-phosphate in the cytosol. anteisoheptadecanoyl-1-acylglycerol-3-phosphate O-acyltransferase (EC 2.3.1.51), encoded by PRDB01000001_1_270 or PRDB01000004_1_74.
- CTP + 1,2-dianteisoheptadecanoyl-sn-glycerol 3-phosphate ⇌ PPi + H+ + CDP-1,2-dianteisoheptadecanoylglycerol in the cytosol. anteisoheptadecanoyl-phosphatidate cytidylyltransferase (EC 2.7.7.41), encoded by PRDB01000001_1_1156.
- Glycerol-3-phosphate + fa1coa → CoA + 1-isotetradecanoyl-sn-glycerol 3-phosphate in the cytosol. isotetradecanoyl-glycerol-3-phosphate O-acyltransferase (EC 2.3.1.15), encoded by PRDB01000001_1_537 or PRDB01000004_1_106.
- fa1coa + 1-isotetradecanoyl-sn-glycerol 3-phosphate → H+ + CoA + 1,2-diisotetradecanoyl-sn-glycerol 3-phosphate in the cytosol. isotetradecanoyl-1-acylglycerol-3-phosphate O-acyltransferase (EC 2.3.1.51), encoded by PRDB01000001_1_270 or PRDB01000004_1_74.
- CTP + 1,2-diisotetradecanoyl-sn-glycerol 3-phosphate ⇌ PPi + H+ + CDP-1,2-diisotetradecanoylglycerol in the cytosol. isotetradecanoyl-phosphatidate cytidylyltransferase (EC 2.7.7.41), encoded by PRDB01000001_1_1156.
- Glycerol-3-phosphate + fa3coa → CoA + 1-isopentadecanoyl-sn-glycerol 3-phosphate in the cytosol. isopentadecanoyl-glycerol-3-phosphate O-acyltransferase (EC 2.3.1.15), encoded by PRDB01000001_1_537 or PRDB01000004_1_106.
- fa3coa + 1-isopentadecanoyl-sn-glycerol 3-phosphate → H+ + CoA + 1,2-diisopentadecanoyl-sn-glycerol 3-phosphate in the cytosol. isopentadecanoyl-1-acylglycerol-3-phosphate O-acyltransferase (EC 2.3.1.51), encoded by PRDB01000001_1_270 or PRDB01000004_1_74.
- CTP + 1,2-diisopentadecanoyl-sn-glycerol 3-phosphate ⇌ PPi + H+ + CDP-1,2-diisopentadecanoylglycerol in the cytosol. isopentadecanoyl-phosphatidate cytidylyltransferase (EC 2.7.7.41), encoded by PRDB01000001_1_1156.
- Glycerol-3-phosphate + fa4coa → CoA + 1-anteisopentadecanoyl-sn-glycerol 3-phosphate in the cytosol. anteisopentadecanoyl-glycerol-3-phosphate O-acyltransferase (EC 2.3.1.15), encoded by PRDB01000001_1_537 or PRDB01000004_1_106.
- fa4coa + 1-anteisopentadecanoyl-sn-glycerol 3-phosphate → H+ + CoA + 1,2-dianteisopentadecanoyl-sn-glycerol 3-phosphate in the cytosol. anteisopentadecanoyl-1-acylglycerol-3-phosphate O-acyltransferase (EC 2.3.1.51), encoded by PRDB01000001_1_270 or PRDB01000004_1_74.
- CTP + 1,2-dianteisopentadecanoyl-sn-glycerol 3-phosphate ⇌ PPi + H+ + CDP-1,2-dianteisopentadecanoylglycerol in the cytosol. anteisopentadecanoyl-phosphatidate cytidylyltransferase (EC 2.7.7.41), encoded by PRDB01000001_1_1156.
- Glycerol-3-phosphate + fa6coa → CoA + 1-isohexadecanoyl-sn-glycerol 3-phosphate in the cytosol. isohexadecanoyl-glycerol-3-phosphate O-acyltransferase (EC 2.3.1.15), encoded by PRDB01000001_1_537 or PRDB01000004_1_106.
- fa6coa + 1-isohexadecanoyl-sn-glycerol 3-phosphate → H+ + CoA + 1,2-diisohexadecanoyl-sn-glycerol 3-phosphate in the cytosol. isohexadecanoyl-1-acylglycerol-3-phosphate O-acyltransferase (EC 2.3.1.51), encoded by PRDB01000001_1_270 or PRDB01000004_1_74.
- CTP + 1,2-diisohexadecanoyl-sn-glycerol 3-phosphate ⇌ PPi + H+ + CDP-1,2-diisohexadecanoylglycerol in the cytosol. isohexadecanoyl-phosphatidate cytidylyltransferase (EC 2.7.7.41), encoded by PRDB01000001_1_1156.
- Palmitoyl-CoA + 1-hexadecanoyl-sn-glycerol 3-phosphate → CoA + 1,2-dihexadecanoyl-sn-glycerol 3-phosphate in the cytosol. palmitoyl-1-acylglycerol-3-phosphate O-acyltransferase (EC 2.3.1.51), encoded by PRDB01000001_1_270 or PRDB01000004_1_74.
- H+ + NADPH + Glycerone-phosphate → NADP + Glycerol-3-phosphate in the cytosol. sn-Glycerol-3-phosphate:NADP+ 2-oxidoreductase (EC 1.1.1.94), encoded by PRDB01000001_1_62. KEGG R00844; MetaNetX MNXR99877.
- CTP + 2-O-(3’-hydroxy)geranyl-3-O-geranyl-sn-glycerol → PPi + CDP-2-O-(3’-hydroxy)geranyl-3-O-geranyl-sn-glycerol in the cytosol. CDP-2-O-(3'-hydroxy)geranyl-3-O-geranyl-sn-glycerol synthase (EC 2.7.7.41), encoded by PRDB01000001_1_1156.

Genes: PRDB01000001_1_62, PRDB01000001_1_1156, PRDB01000001_1_270, PRDB01000004_1_74, PRDB01000001_1_537, PRDB01000004_1_106

Subsystem: CDP-diacylglycerol biosynthesis II